Pathway: Metabolic pathways - Porphyrobacter sp. LM 6 (part 7 of 7)
KEGG pathway porl01100
Organism: Porphyrobacter sp. LM 6 (Prokaryotes > Bacteria > Alphaproteobacteria > Porphyrobacter)
The steps and any description are KEGG's general ones. This genome's genes are matched to them by orthology.

Further reactions:
- myo-Inositol 4-phosphate <=> myo-Inositol. myo-Inositol 4-phosphate + H2O <=> myo-Inositol + Orthophosphate (R01186, EC 3.1.3.25). Catalysed by myo-inositol-1(or 4)-monophosphatase: BG023_111786, BG023_11517.
- 1D-myo-Inositol 3-phosphate <=> CDP-1L-myo-inositol. CTP + 1D-myo-Inositol 3-phosphate <=> Diphosphate + CDP-1L-myo-inositol (R09669, EC 2.7.7.74). Catalysed by 1L-myo-inositol 1-phosphate cytidylyltransferase: BG023_11492; 1L-myo-inositol 1-phosphate cytidylyltransferase / CDP-L-myo-inositol myo-inositolphosphotransferase: BG023_11496.
- CDP-1L-myo-inositol <=> Bis(1L-myo-inositol)-3,1'-phosphate 1-phosphate. CDP-1L-myo-inositol + 1D-myo-Inositol 3-phosphate <=> CMP + Bis(1L-myo-inositol)-3,1'-phosphate 1-phosphate (R09670, EC 2.7.8.34). Catalysed by 1L-myo-inositol 1-phosphate cytidylyltransferase / CDP-L-myo-inositol myo-inositolphosphotransferase: BG023_11496.
- Agmatine <=> N-Carbamoylputrescine. Agmatine + H2O <=> N-Carbamoylputrescine + Ammonia (R01416, EC 3.5.3.12). Catalysed by agmatine deiminase: BG023_11382.
- N-Carbamoylputrescine <=> Putrescine. N-Carbamoylputrescine + H2O <=> Putrescine + CO2 + Ammonia (R01152, EC 3.5.1.53). Catalysed by N-carbamoylputrescine amidase: BG023_11730.
- Agmatine <=> N1-[(S)-3-amino-3-carboxypropyl]agmatine. N1-[(S)-3-amino-3-carboxypropyl]agmatine + NADP+ + H2O <=> Agmatine + L-Aspartate 4-semialdehyde + NADPH + H+ (R13291, EC 1.5.1.55). Catalysed by carboxyaminopropylagmatine dehydrogenase: BG023_111664.
- N1-[(S)-3-amino-3-carboxypropyl]agmatine <=> N1-(3-Aminopropyl)agmatine. N1-[(S)-3-amino-3-carboxypropyl]agmatine <=> N1-(3-Aminopropyl)agmatine + CO2 (R13284, EC 4.1.1.127). Catalysed by carboxyaminopropylagmatine decarboxylase: BG023_111666.
- 5-Hydroxy-N-formylkynurenine <=> 5-Hydroxykynurenine. 5-Hydroxy-N-formylkynurenine + H2O <=> 5-Hydroxykynurenine + Formate (R04911, EC 3.5.1.9). Catalysed by arylformamidase: BG023_11157.
- 3,4-Dihydroxymandelaldehyde <=> 3,4-Dihydroxyphenylethyleneglycol. 3,4-Dihydroxyphenylethyleneglycol + NAD+ <=> 3,4-Dihydroxymandelaldehyde + NADH + H+ (R04880, EC 1.1.1.1). Catalysed by S-(hydroxymethyl)glutathione dehydrogenase / alcohol dehydrogenase: BG023_11693, BG023_11956.
- L-Glutamate 5-semialdehyde <=> L-Glutamate. L-Glutamate 5-semialdehyde + NAD+ + H2O <=> L-Glutamate + NADH + H+ (R00245, EC 1.2.1.88). Catalysed by RHH-type transcriptional regulator, proline utilization regulon repressor / proline dehydrogenase / delta 1-pyrroline-5-carboxylate dehydrogenase: BG023_11675.
- 3'-Phosphoadenylyl sulfate <=> Adenylyl sulfate. 3'-Phosphoadenylyl sulfate + H2O <=> Adenylyl sulfate + Orthophosphate (R00508, EC 3.1.3.7). Catalysed by 3'(2'), 5'-bisphosphate nucleotidase: BG023_11252.
- Raffinose <=> Sucrose. Raffinose + H2O <=> D-Galactose + Sucrose (R01103, EC 3.2.1.22). Catalysed by alpha-galactosidase: BG023_11869.
- Melibiose <=> D-Glucose. Melibiose + H2O <=> D-Galactose + D-Glucose (R01101, EC 3.2.1.22). Catalysed by alpha-galactosidase: BG023_11869.
- D-Gal alpha 1->6D-Gal alpha 1->6D-Glucose <=> D-Galactose. D-Gal alpha 1->6D-Gal alpha 1->6D-Glucose + H2O <=> D-Galactose + Melibiose (R05549, EC 3.2.1.22). Catalysed by alpha-galactosidase: BG023_11869.
- Raffinose <=> Stachyose. Stachyose + H2O <=> Raffinose + D-Galactose (R03634, EC 3.2.1.22). Catalysed by alpha-galactosidase: BG023_11869.
- sn-Glycerol 3-phosphate <=> Glycerone phosphate. sn-Glycerol 3-phosphate + NAD+ <=> Glycerone phosphate + NADH + H+ (R00842, EC 1.1.1.94). Catalysed by glycerol-3-phosphate dehydrogenase (NAD(P)+): BG023_112490.
- sn-Glycerol 3-phosphate <=> Glycerone phosphate. sn-Glycerol 3-phosphate + NADP+ <=> Glycerone phosphate + NADPH + H+ (R00844, EC 1.1.1.94). Catalysed by glycerol-3-phosphate dehydrogenase (NAD(P)+): BG023_112490.
- sn-Glycerol 3-phosphate <=> Glycerol. ATP + Glycerol <=> ADP + sn-Glycerol 3-phosphate (R00847, EC 2.7.1.30). Catalysed by glycerol kinase: BG023_112816.
- sn-Glycerol 3-phosphate <=> Glycerone phosphate. sn-Glycerol 3-phosphate + FAD <=> Glycerone phosphate + FADH2 (R00848, EC 1.1.5.3). Catalysed by glycerol-3-phosphate dehydrogenase: BG023_111160.
- sn-Glycerol 3-phosphate <=> 1-Acyl-sn-glycerol 3-phosphate. Acyl phosphate + sn-Glycerol 3-phosphate <=> 1-Acyl-sn-glycerol 3-phosphate + Orthophosphate (R12241, EC 2.3.1.275). Catalysed by acyl phosphate:glycerol-3-phosphate acyltransferase: BG023_111677.
- 1,2-Diacyl-sn-glycerol <=> Phosphatidate. ATP + 1,2-Diacyl-sn-glycerol <=> ADP + Phosphatidate (R02240, EC 2.7.1.107). Catalysed by diacylglycerol kinase (ATP): BG023_111686; diacylglycerol kinase (ATP): BG023_11345.
- Phytic acid <=> D-myo-Inositol 1,2,4,5,6-pentakisphosphate. Phytic acid + H2O <=> D-myo-Inositol 1,2,4,5,6-pentakisphosphate + Orthophosphate (R03371, EC 3.1.3.8). Catalysed by 3-phytase: BG023_11911.
- Lactosylceramide <=> Globotriaosylceramide. H2O + Globotriaosylceramide <=> D-Galactose + Lactosylceramide (R05961, EC 3.2.1.22). Catalysed by alpha-galactosidase: BG023_11869.
- CDP-diacylglycerol <=> Phosphatidylglycerophosphate. CDP-diacylglycerol + sn-Glycerol 3-phosphate <=> CMP + Phosphatidylglycerophosphate (R01801, EC 2.7.8.5). Catalysed by CDP-diacylglycerol---glycerol-3-phosphate 3-phosphatidyltransferase: BG023_111616.
- Cardiolipin <=> Phosphatidylglycerol. 2 Phosphatidylglycerol <=> Cardiolipin + Glycerol (R07390, EC 2.7.8.-). Catalysed by cardiolipin synthase A/B: BG023_1133.
- D-Glucose 6-phosphate <=> D-Glucose. ATP + D-Glucose <=> ADP + D-Glucose 6-phosphate (R00299, EC 2.7.1.2). Catalysed by glucokinase: BG023_111195.
- D-Glucose 6-phosphate <=> D-Fructose 6-phosphate (R00771, EC 5.3.1.9). Catalysed by glucose-6-phosphate isomerase: BG023_111690.
- D-Glucose 6-phosphate <=> 1D-myo-Inositol 3-phosphate (R07324, EC 5.5.1.4). Catalysed by myo-inositol-1-phosphate synthase: BG023_11493.
- Glutathione <=> Cys-Gly. Glutathione + H2O <=> Cys-Gly + L-Glutamate (R00494, EC 3.4.19.13). Catalysed by gamma-glutamyltranspeptidase / glutathione hydrolase: BG023_11551.
- Cys-Gly <=> Glycine + L-Cysteine. Cys-Gly + H2O <=> L-Cysteine + Glycine (R00899, EC 3.4.11.1, 3.4.11.2). Catalysed by leucyl aminopeptidase: BG023_111266, BG023_112441; aminopeptidase N: BG023_11258.
- Glutathione <=> (5-L-Glutamyl)-L-amino acid. Glutathione + L-Amino acid <=> Cys-Gly + (5-L-Glutamyl)-L-amino acid (R01262, EC 2.3.2.2). Catalysed by gamma-glutamyltranspeptidase / glutathione hydrolase: BG023_11551.
- Glutathione <=> R-S-Glutathione. RX + Glutathione <=> Halide + R-S-Glutathione (R03522, EC 2.5.1.18). Catalysed by glutathione S-transferase: BG023_1113, BG023_111436, BG023_112149, BG023_112332, BG023_112408, BG023_11265, BG023_11465, BG023_11672, BG023_11715, BG023_11866.
- R-S-Glutathione <=> R-S-Cysteinylglycine. R-S-Glutathione + H2O <=> R-S-Cysteinylglycine + L-Glutamate (R03916, EC 2.3.2.2). Catalysed by gamma-glutamyltranspeptidase / glutathione hydrolase: BG023_11551.
- R-S-Cysteinylglycine <=> S-Substituted L-cysteine. R-S-Cysteinylglycine + H2O <=> S-Substituted L-cysteine + Glycine (R04951, EC 3.4.11.1, 3.4.11.2). Catalysed by leucyl aminopeptidase: BG023_111266, BG023_112441; aminopeptidase N: BG023_11258.
- Glutathione disulfide <=> Glutathione. 2 Glutathione + NADP+ <=> Glutathione disulfide + NADPH + H+ (R00115, EC 1.8.1.7). Catalysed by glutathione reductase (NADPH): BG023_111692.
- Glutathione disulfide <=> Glutathione. Hydrogen peroxide + 2 Glutathione <=> Glutathione disulfide + 2 H2O (R00274, EC 1.11.1.9). Catalysed by glutathione peroxidase: BG023_112088.
- Glutathione disulfide <=> Glutathione. 2 Glutathione + ROOH <=> Glutathione disulfide + H2O + ROH (R12578, EC 1.11.1.27). Catalysed by glutaredoxin/glutathione-dependent peroxiredoxin: BG023_111724.
- Nitroalkane <=> Nitrite. Ethylnitronate + Oxygen + Reduced FMN <=> Acetaldehyde + Nitrite + FMN + H2O (R00025, EC 1.13.12.16). Catalysed by nitronate monooxygenase: BG023_111816.
- Peptide <=> L-Proline. Peptide + H2O <=> L-Proline + Peptide (R00135, EC 3.4.11.5). Catalysed by proline iminopeptidase: BG023_112182.
- 4-Hydroxy-2-oxoglutarate <=> Glyoxylate. 4-Hydroxy-2-oxoglutarate <=> Pyruvate + Glyoxylate (R00470, EC 4.1.3.42). Catalysed by 2-dehydro-3-deoxyphosphogluconate aldolase / (4S)-4-hydroxy-2-oxoglutarate aldolase: BG023_111189.
- L-Asparagine <=> L-Aspartate. L-Asparagine + H2O <=> L-Aspartate + Ammonia (R00485, EC 3.5.1.1). Catalysed by L-asparaginase: BG023_111342; L-asparaginase / beta-aspartyl-peptidase: BG023_11809.
- Nitrile <=> Ammonia. Nitrile + 2 H2O <=> Carboxylate + Ammonia (R00540, EC 3.5.5.1). Catalysed by nitrilase: BG023_112172.
- L-Asparagine <=> L-Aspartate. ATP + L-Aspartate + L-Glutamine + H2O <=> AMP + Diphosphate + L-Asparagine + L-Glutamate (R00578, EC 6.3.5.4). Catalysed by asparagine synthase (glutamine-hydrolysing): BG023_112054.
- ITP <=> IMP. ITP + H2O <=> IMP + Diphosphate (R00720, EC 3.6.1.66). Catalysed by XTP/dITP diphosphohydrolase: BG023_111925; nucleoside triphosphate diphosphatase: BG023_111959.
- ITP <=> IDP. ATP + IDP <=> ADP + ITP (R00722, EC 2.7.4.6). Catalysed by nucleoside-diphosphate kinase: BG023_112435.
- Ethanol <=> Acetaldehyde. Ethanol + NADP+ <=> Acetaldehyde + NADPH + H+ (R00746, EC 1.1.1.2). Catalysed by alcohol dehydrogenase (NADP+): BG023_11908.
- Ethanol <=> Acetaldehyde. Ethanol + NAD+ <=> Acetaldehyde + NADH + H+ (R00754, EC 1.1.1.1). Catalysed by S-(hydroxymethyl)glutathione dehydrogenase / alcohol dehydrogenase: BG023_11693, BG023_11956.
- Dolichyl phosphate D-mannose <=> GDP-mannose + Dolichyl phosphate. GDP-mannose + Dolichyl phosphate <=> GDP + Dolichyl phosphate D-mannose (R01009, EC 2.4.1.83). Catalysed by dolichol-phosphate mannosyltransferase: BG023_112321.
- ADP-ribose <=> D-Ribose 5-phosphate. ADP-ribose + H2O <=> AMP + D-Ribose 5-phosphate (R01054, EC 3.6.1.13, 3.6.1.-). Catalysed by ADP-ribose diphosphatase: BG023_112458.
- Acyl-[acyl-carrier protein] <=> trans-2,3-Dehydroacyl-[acyl-carrier protein]. Acyl-[acyl-carrier protein] + NADP+ <=> trans-2,3-Dehydroacyl-[acyl-carrier protein] + NADPH + H+ (R01404, EC 1.3.1.10). Catalysed by enoyl-[acyl-carrier protein] reductase I: BG023_11497.
- Cob(I)alamin <=> Cobamide coenzyme. ATP + Cob(I)alamin <=> Triphosphate + Cobamide coenzyme (R01492, EC 2.5.1.17). Catalysed by cob(I)alamin adenosyltransferase: BG023_11151.
- Deoxycytidine <=> dCMP. dCMP + H2O <=> Deoxycytidine + Orthophosphate (R01664, EC 3.1.3.5). Catalysed by 5'-nucleotidase: BG023_111071; 5'/3'-nucleotidase: BG023_112802.
- Pyridoxal <=> Pyridoxamine. Pyridoxamine + H2O + Oxygen <=> Pyridoxal + Ammonia + Hydrogen peroxide (R01710, EC 1.4.3.5). Catalysed by pyridoxamine 5'-phosphate oxidase: BG023_111500, BG023_11500.
- Pyridoxal <=> Pyridoxine. Pyridoxine + Oxygen <=> Pyridoxal + Hydrogen peroxide (R01711, EC 1.4.3.5). Catalysed by pyridoxamine 5'-phosphate oxidase: BG023_111500, BG023_11500.
- (R)-S-Lactoylglutathione <=> (R)-Lactate. (R)-S-Lactoylglutathione + H2O <=> Glutathione + (R)-Lactate (R01736, EC 3.1.2.6). Catalysed by hydroxyacylglutathione hydrolase: BG023_112185, BG023_112393.
- O-Acetyl-L-homoserine <=> L-Homoserine. Acetyl-CoA + L-Homoserine <=> CoA + O-Acetyl-L-homoserine (R01776, EC 2.3.1.31). Catalysed by homoserine O-acetyltransferase/O-succinyltransferase: BG023_11712.
- Nicotinamide-beta-riboside <=> Nicotinamide D-ribonucleotide. Nicotinamide D-ribonucleotide + H2O <=> Nicotinamide-beta-riboside + Orthophosphate (R02323, EC 3.1.3.5). Catalysed by 5'-nucleotidase: BG023_111071; 5'/3'-nucleotidase: BG023_112802.
- Nicotinamide D-ribonucleotide <=> NAD+. NAD+ + H2O <=> AMP + Nicotinamide D-ribonucleotide (R00103, EC 3.6.1.22, 3.6.1.9). Catalysed by NAD+ diphosphatase: BG023_112380; nucleoside triphosphate diphosphatase: BG023_111959.
- Nicotinamide D-ribonucleotide <=> NAD+. ATP + Nicotinamide D-ribonucleotide <=> Diphosphate + NAD+ (R00137, EC 2.7.7.1, 2.7.7.18). Catalysed by nicotinate-nucleotide adenylyltransferase: BG023_11473; HTH-type transcriptional regulator, transcriptional repressor of NAD biosynthesis genes: BG023_1190; bifunctional NMN adenylyltransferase/nudix hydrolase: BG023_11919.
- Nicotinamide D-ribonucleotide <=> Nicotinamide. Nicotinamide D-ribonucleotide + Diphosphate <=> Nicotinamide + 5-Phospho-alpha-D-ribose 1-diphosphate (R01271, EC 2.4.2.12). Catalysed by nicotinamide phosphoribosyltransferase: BG023_11918.
- Nicotinamide D-ribonucleotide <=> Nicotinate D-ribonucleotide. Nicotinamide D-ribonucleotide + H2O <=> Nicotinate D-ribonucleotide + Ammonia (R02322, EC 3.5.1.42). Catalysed by nicotinamide-nucleotide amidase: BG023_111969, BG023_112122.
- Nicotinamide-beta-riboside <=> Nicotinamide D-ribonucleotide. ATP + Nicotinamide-beta-riboside <=> ADP + Nicotinamide D-ribonucleotide (R02324, EC 2.7.1.22). Catalysed by HTH-type transcriptional regulator, transcriptional repressor of NAD biosynthesis genes: BG023_1190.
- Deoxycytidine <=> Deoxyuridine. Deoxycytidine + H2O <=> Deoxyuridine + Ammonia (R02485, EC 3.5.4.5). Catalysed by cytidine deaminase: BG023_1129.
- Deoxyuridine <=> dUMP. ATP + Deoxyuridine <=> ADP + dUMP (R02099, EC 2.7.1.21). Catalysed by thymidine kinase: BG023_112600.
- Deoxyuridine <=> dUMP. dUMP + H2O <=> Deoxyuridine + Orthophosphate (R02102, EC 3.1.3.5). Catalysed by 5'-nucleotidase: BG023_111071; 5'/3'-nucleotidase: BG023_112802.
- (R)-S-Lactoylglutathione <=> Methylglyoxal. (R)-S-Lactoylglutathione <=> Glutathione + Methylglyoxal (R02530, EC 4.4.1.5). Catalysed by lactoylglutathione lyase: BG023_112749.
- beta-D-Fructose 6-phosphate <=> alpha-D-Glucose 6-phosphate. alpha-D-Glucose 6-phosphate <=> beta-D-Fructose 6-phosphate (R02740, EC 5.3.1.9). Catalysed by glucose-6-phosphate isomerase: BG023_111690.
- 3-Oxoacyl-[acyl-carrier protein] <=> (3R)-3-Hydroxyacyl-[acyl-carrier protein]. (3R)-3-Hydroxyacyl-[acyl-carrier protein] + NADP+ <=> 3-Oxoacyl-[acyl-carrier protein] + NADPH + H+ (R02767, EC 1.1.1.100). Catalysed by 3-oxoacyl-[acyl-carrier protein] reductase: BG023_111340, BG023_112117, BG023_112141, BG023_112155, BG023_112655, BG023_11864.
- (3R)-3-Hydroxyacyl-[acyl-carrier protein] <=> trans-2,3-Dehydroacyl-[acyl-carrier protein]. (3R)-3-Hydroxyacyl-[acyl-carrier protein] <=> trans-2,3-Dehydroacyl-[acyl-carrier protein] + H2O (R10208, EC 4.2.1.59). Catalysed by 3-hydroxyacyl-[acyl-carrier-protein] dehydratase: BG023_111592.
- UDP-N-acetylmuramoyl-L-alanine <=> UDP-N-acetylmuramoyl-L-alanyl-D-glutamate. ATP + UDP-N-acetylmuramoyl-L-alanine + D-Glutamate <=> ADP + Orthophosphate + UDP-N-acetylmuramoyl-L-alanyl-D-glutamate (R02783, EC 6.3.2.9). Catalysed by UDP-N-acetylmuramoylalanine--D-glutamate ligase: BG023_111289.
- UDP-N-acetylmuramoyl-L-alanyl-gamma-D-glutamyl-L-lysine <=> UDPMurNAc(oyl-L-Ala-D-gamma-Glu-L-Lys-D-Ala-D-Ala). ATP + UDP-N-acetylmuramoyl-L-alanyl-gamma-D-glutamyl-L-lysine + D-Alanyl-D-alanine <=> ADP + Orthophosphate + UDPMurNAc(oyl-L-Ala-D-gamma-Glu-L-Lys-D-Ala-D-Ala) (R04573, EC 6.3.2.10). Catalysed by UDP-N-acetylmuramoyl-tripeptide--D-alanyl-D-alanine ligase: BG023_111287.
- UDPMurNAc(oyl-L-Ala-D-gamma-Glu-L-Lys-D-Ala-D-Ala) <=> MurAc(oyl-L-Ala-D-gamma-Glu-L-Lys-D-Ala-D-Ala)-diphospho-undecaprenol. UDPMurNAc(oyl-L-Ala-D-gamma-Glu-L-Lys-D-Ala-D-Ala) + di-trans,poly-cis-Undecaprenyl phosphate <=> UMP + MurAc(oyl-L-Ala-D-gamma-Glu-L-Lys-D-Ala-D-Ala)-diphospho-undecaprenol (R05629, EC 2.7.8.13). Catalysed by phospho-N-acetylmuramoyl-pentapeptide-transferase: BG023_111288.
- MurAc(oyl-L-Ala-D-gamma-Glu-L-Lys-D-Ala-D-Ala)-diphospho-undecaprenol <=> Undecaprenyl-diphospho-N-acetylmuramoyl-(N-acetylglucosamine)-L-alanyl-gamma-D-glutamyl-L-lysyl-D-alanyl-D-alanine. MurAc(oyl-L-Ala-D-gamma-Glu-L-Lys-D-Ala-D-Ala)-diphospho-undecaprenol + UDP-N-acetyl-alpha-D-glucosamine <=> Undecaprenyl-diphospho-N-acetylmuramoyl-(N-acetylglucosamine)-L-alanyl-gamma-D-glutamyl-L-lysyl-D-alanyl-D-alanine + UDP (R05662, EC 2.4.1.227). Catalysed by UDP-N-acetylglucosamine--N-acetylmuramyl-(pentapeptide) pyrophosphoryl-undecaprenol N-acetylglucosamine transferase: BG023_111291.
- XTP <=> Xanthosine 5'-phosphate. XTP + H2O <=> Xanthosine 5'-phosphate + Diphosphate (R02720, EC 3.6.1.66). Catalysed by XTP/dITP diphosphohydrolase: BG023_111925.
- Pantetheine <=> Pantetheine 4'-phosphate. ATP + Pantetheine <=> ADP + Pantetheine 4'-phosphate (R02971, EC 2.7.1.33). Catalysed by type III pantothenate kinase: BG023_112015.
- UDP-N-acetylmuramoyl-L-alanine <=> UDP-N-acetylmuramate. ATP + UDP-N-acetylmuramate + L-Alanine <=> ADP + Orthophosphate + UDP-N-acetylmuramoyl-L-alanine (R03193, EC 6.3.2.8). Catalysed by UDP-N-acetylmuramate--alanine ligase: BG023_111292, BG023_112144.
- 3-Carboxy-cis,cis-muconate <=> 3,4-Dihydroxybenzoate. 3,4-Dihydroxybenzoate + Oxygen <=> 3-Carboxy-cis,cis-muconate (R01631, EC 1.13.11.3). Catalysed by protocatechuate 3,4-dioxygenase, beta subunit: BG023_112436.
- 3'-AMP <=> Adenosine. 3'-AMP + H2O <=> Adenosine + Orthophosphate (R01562, EC 3.1.3.6). Catalysed by 5'/3'-nucleotidase: BG023_112802.
- 3'-UMP <=> Uridine. 3'-UMP + H2O <=> Uridine + Orthophosphate (R01877, EC 3.1.3.6). Catalysed by 5'/3'-nucleotidase: BG023_112802.
- Carbamate <=> Carbamoyl phosphate. ATP + Carbamate <=> ADP + Carbamoyl phosphate (R01395, EC 6.3.5.5). Catalysed by carbamoyl-phosphate synthase large subunit: BG023_111859; carbamoyl-phosphate synthase small subunit: BG023_111857.
- D-Allose 6-phosphate <=> D-Allulose 6-phosphate (R09030, EC 5.3.1.6). Catalysed by ribose 5-phosphate isomerase B: BG023_111852.
- L-Selenocysteine <=> L-Alanine + Hydrogen selenide. L-Selenocysteine + Reduced acceptor <=> Hydrogen selenide + L-Alanine + Acceptor (R03599, EC 4.4.1.16). Catalysed by cysteine desulfurase / selenocysteine lyase: BG023_11539.
- Phylloquinone <=> Phylloquinol. Phylloquinone + NADH + H+ <=> Phylloquinol + NAD+ (R03816, EC 1.6.5.2). Catalysed by NAD(P)H dehydrogenase (quinone): BG023_111150.
- 3'-CMP <=> Cytidine. 3'-CMP + H2O <=> Cytidine + Orthophosphate (R02370, EC 3.1.3.6). Catalysed by 5'/3'-nucleotidase: BG023_112802.
- 3-Hydroxyisovaleryl-CoA <=> 3-Methylcrotonyl-CoA. 3-Hydroxyisovaleryl-CoA <=> 3-Methylcrotonyl-CoA + H2O (R04137, EC 4.2.1.17). Catalysed by enoyl-CoA hydratase: BG023_1174.
- alpha-D-Galactosyl-(1->4)-beta-D-galactosyl-(1->4)-beta-D-glucosyl-(1<->1)-ceramide <=> Lactosylceramide. alpha-D-Galactosyl-(1->4)-beta-D-galactosyl-(1->4)-beta-D-glucosyl-(1<->1)-ceramide + H2O <=> D-Galactose + Lactosylceramide (R03618, EC 3.2.1.22). Catalysed by alpha-galactosidase: BG023_11869.
- (2S,3S)-3-Hydroxy-2-methylbutanoyl-CoA <=> 2-Methylbut-2-enoyl-CoA. (2S,3S)-3-Hydroxy-2-methylbutanoyl-CoA <=> 2-Methylbut-2-enoyl-CoA + H2O (R04204, EC 4.2.1.17). Catalysed by enoyl-CoA hydratase: BG023_1174.
- 2-Methylbut-2-enoyl-CoA <=> (S)-2-Methylbutanoyl-CoA. (S)-2-Methylbutanoyl-CoA + Acceptor <=> 2-Methylbut-2-enoyl-CoA + Reduced acceptor (R03172, EC 1.3.8.7). Catalysed by acyl-CoA dehydrogenase: BG023_111128, BG023_111984, BG023_112656, BG023_11669, BG023_11764, BG023_11957, BG023_11959.
- Phenylpropanoate <=> cis-3-(Carboxy-ethyl)-3,5-cyclo-hexadiene-1,2-diol. Phenylpropanoate + Oxygen + NADH + H+ <=> cis-3-(Carboxy-ethyl)-3,5-cyclo-hexadiene-1,2-diol + NAD+ (R06782, EC 1.14.12.19). Catalysed by 3-phenylpropionate/trans-cinnamate dioxygenase ferredoxin reductase component: BG023_11372.
- L-Selenocystathionine <=> Selenohomocysteine. L-Selenocystathionine + H2O <=> Selenohomocysteine + Ammonia + Pyruvate (R04941, EC 4.4.1.13). Catalysed by cysteine-S-conjugate beta-lyase: BG023_111313.
- Selenohomocysteine <=> L-Selenomethionine. Selenohomocysteine + 5-Methyltetrahydropteroyltri-L-glutamate <=> L-Selenomethionine + Tetrahydropteroyltri-L-glutamate (R09365, EC 2.1.1.13, 2.1.1.14). Catalysed by 5-methyltetrahydrofolate--homocysteine methyltransferase: BG023_11875, BG023_11876; 5-methyltetrahydropteroyltriglutamate--homocysteine methyltransferase: BG023_111147.
- L-Selenomethionine <=> Selenomethionyl-tRNA(Met). ATP + L-Selenomethionine + tRNA(Met) <=> AMP + Diphosphate + Selenomethionyl-tRNA(Met) (R04773, EC 6.1.1.10). Catalysed by methionyl-tRNA synthetase: BG023_111955.
- Guanosine 3'-phosphate <=> Guanosine. Guanosine 3'-phosphate + H2O <=> Guanosine + Orthophosphate (R02148, EC 3.1.3.6). Catalysed by 5'/3'-nucleotidase: BG023_112802.
- trans-3-Chloroallyl aldehyde <=> trans-3-Chloro-2-propene-1-ol. trans-3-Chloro-2-propene-1-ol + NAD+ <=> trans-3-Chloroallyl aldehyde + NADH + H+ (R05233, EC 1.1.1.1). Catalysed by S-(hydroxymethyl)glutathione dehydrogenase / alcohol dehydrogenase: BG023_11693, BG023_11956.
- trans-3-Chloro-2-propene-1-ol <=> trans-1,3-Dichloropropene. trans-1,3-Dichloropropene + H2O <=> trans-3-Chloro-2-propene-1-ol + Hydrochloric acid (R05367, EC 3.8.1.5). Catalysed by haloalkane dehalogenase: BG023_111985.
- cis-3-Chloroallyl aldehyde <=> cis-3-Chloro-2-propene-1-ol. cis-3-Chloro-2-propene-1-ol + NAD+ <=> cis-3-Chloroallyl aldehyde + NADH + H+ (R05234, EC 1.1.1.1). Catalysed by S-(hydroxymethyl)glutathione dehydrogenase / alcohol dehydrogenase: BG023_11693, BG023_11956.
- cis-3-Chloro-2-propene-1-ol <=> cis-1,3-Dichloropropene. cis-1,3-Dichloropropene + H2O <=> cis-3-Chloro-2-propene-1-ol + Hydrochloric acid (R05368, EC 3.8.1.5). Catalysed by haloalkane dehalogenase: BG023_111985.
- 2-Chloroethanol <=> 1,2-Dichloroethane. 1,2-Dichloroethane + H2O <=> 2-Chloroethanol + Hydrochloric acid (R05284, EC 3.8.1.5). Catalysed by haloalkane dehalogenase: BG023_111985.
- Chloroacetic acid <=> Glycolate. Chloroacetic acid + H2O <=> Glycolate + Hydrochloric acid (R05287, EC 3.8.1.2). Catalysed by 2-haloacid dehalogenase: BG023_111783.
- Adipyl-CoA <=> 5-Carboxy-2-pentenoyl-CoA. Adipyl-CoA + FAD <=> 5-Carboxy-2-pentenoyl-CoA + FADH2 (R06943, EC 1.3.99.-). Catalysed by acyl-CoA dehydrogenase: BG023_11592.
- cis-2-Chloro-4-carboxymethylenebut-2-en-1,4-olide <=> 2-Chloromaleylacetate. cis-2-Chloro-4-carboxymethylenebut-2-en-1,4-olide + H2O <=> 2-Chloromaleylacetate (R05511, EC 3.1.1.45). Catalysed by carboxymethylenebutenolidase: BG023_11103, BG023_11433.
- L-Allothreonine <=> Glycine. L-Allothreonine <=> Glycine + Acetaldehyde (R06171, EC 4.1.2.48). Catalysed by threonine aldolase: BG023_11261.
- 4-Fluoromuconolactone <=> 2-Maleylacetate. 4-Fluoromuconolactone + H2O <=> 2-Maleylacetate + Hydrofluoric acid (R08121, EC 3.1.1.45). Catalysed by carboxymethylenebutenolidase: BG023_11103, BG023_11433.
- Chlorophyll b <=> Chlorophyllide b. Chlorophyllide b + Phytyl diphosphate <=> Chlorophyll b + Diphosphate (R09067, EC 2.5.1.62). Catalysed by chlorophyll/bacteriochlorophyll a synthase: BG023_112681.
- Linamarin <=> Acetone cyanohydrin. Linamarin + H2O <=> Acetone cyanohydrin + beta-D-Glucose (R10040, EC 3.2.1.21). Catalysed by beta-glucosidase: BG023_112345.
- (S)-2-Aminobutanoate <=> 2-Oxobutanoate. (S)-2-Aminobutanoate + 2-Oxoglutarate <=> 2-Oxobutanoate + L-Glutamate (R10991, EC 2.6.1.42). Catalysed by branched-chain amino acid aminotransferase: BG023_112330.
- (S)-2-Aminobutanoate <=> gamma-L-Glutamyl-L-2-aminobutyrate. ATP + L-Glutamate + (S)-2-Aminobutanoate <=> ADP + Orthophosphate + gamma-L-Glutamyl-L-2-aminobutyrate (R10993, EC 6.3.2.2). Catalysed by glutamate---cysteine ligase: BG023_111488.
- gamma-L-Glutamyl-L-2-aminobutyrate <=> Ophthalmate. ATP + gamma-L-Glutamyl-L-2-aminobutyrate + Glycine <=> ADP + Orthophosphate + Ophthalmate (R10994, EC 6.3.2.3). Catalysed by glutathione synthase: BG023_111920.
- Daidzin <=> Daidzein. Daidzin + H2O <=> Daidzein + beta-D-Glucose (R13051, EC 3.2.1.21). Catalysed by beta-glucosidase: BG023_112345.
- Acyl-[acyl-carrier protein] + Malonyl-[acyl-carrier protein] <=> 3-Oxoacyl-[acyl-carrier protein] + CO2 + Acyl-carrier protein (R02768, EC 2.3.1.179). Catalysed by 3-oxoacyl-[acyl-carrier-protein] synthase II: BG023_111624.
- 1,3,4,6-Tetrachloro-1,4-cyclohexadiene + H2O <=> 2,4,5-Trichloro-2,5-cyclohexadiene-1-ol + Hydrochloric acid (R05369, EC 3.8.1.5). Catalysed by haloalkane dehalogenase: BG023_111985.
- 2,4,5-Trichloro-2,5-cyclohexadiene-1-ol + H2O <=> 2,5-Dichloro-2,5-cyclohexadiene-1,4-diol + Hydrochloric acid (R05370, EC 3.8.1.5). Catalysed by haloalkane dehalogenase: BG023_111985.
- Magnesium protoporphyrin monomethyl ester + S-Adenosyl-L-methionine + H2O <=> 13(1)-Hydroxy-magnesium-protoporphyrin IX 13-monomethyl ester + 5'-Deoxyadenosine + L-Methionine (R06268, EC 1.21.98.3). Catalysed by anaerobic magnesium-protoporphyrin IX monomethyl ester cyclase: BG023_11773.
- 13(1)-Hydroxy-magnesium-protoporphyrin IX 13-monomethyl ester + S-Adenosyl-L-methionine <=> 13(1)-Oxo-magnesium-protoporphyrin IX 13-monomethyl ester + 5'-Deoxyadenosine + L-Methionine (R06269, EC 1.21.98.3). Catalysed by anaerobic magnesium-protoporphyrin IX monomethyl ester cyclase: BG023_11773.
- 13(1)-Oxo-magnesium-protoporphyrin IX 13-monomethyl ester + S-Adenosyl-L-methionine <=> Divinylprotochlorophyllide + 5'-Deoxyadenosine + L-Methionine (R06270, EC 1.21.98.3). Catalysed by anaerobic magnesium-protoporphyrin IX monomethyl ester cyclase: BG023_11773.

Other genes on the map:
- BG023_111208: cytochrome c oxidase cbb3-type subunit 1 [K00404; EC 7.1.1.9]
- BG023_111207: cytochrome c oxidase cbb3-type subunit 2 [K00405]
- BG023_111205: cytochrome c oxidase cbb3-type subunit 3 [K00406]
- BG023_111206: cytochrome c oxidase cbb3-type subunit 4 [K00407]
- BG023_11256: ubiquinol-cytochrome c reductase iron-sulfur subunit [K00411; EC 7.1.1.8]
- BG023_11255: ubiquinol-cytochrome c reductase cytochrome b subunit [K00412]
- BG023_11254: ubiquinol-cytochrome c reductase cytochrome c1 subunit [K00413]
- BG023_112190: ATP synthase F0 subcomplex [K02108]
- BG023_112187: F-type H+-transporting ATPase subunit b [K02109]
- BG023_112188: F-type H+-transporting ATPase subunit b [K02109]
- BG023_112189: ATP synthase F0 subcomplex [K02110]
- BG023_112413: ATP synthase F1 subcomplex alpha subunit [K02111; EC 7.1.2.2, 7.2.2.1]
- BG023_112415: F-type H+-transporting ATPase subunit beta [K02112; EC 7.1.2.2, 7.2.2.1]
- BG023_112412: ATP synthase F1 subcomplex delta subunit [K02113]
- BG023_112416: ATP synthase F1 subcomplex epsilon subunit [K02114]
- BG023_112414: ATP synthase F1 subcomplex gamma subunit [K02115]
- BG023_111458: cytochrome c oxidase assembly protein subunit 11 [K02258]
- BG023_111455: cytochrome c oxidase subunit 1 [K02274; EC 7.1.1.9]
- BG023_111454: cytochrome c oxidase subunit 2 [K02275; EC 7.1.1.9]
- BG023_111459: cytochrome c oxidase subunit 3 [K02276; EC 7.1.1.9]
- BG023_111285: cell division protein FtsI (penicillin-binding protein 3) [K03587; EC 3.4.16.4]
- BG023_112761: monofunctional biosynthetic peptidoglycan transglycosylase [K03814; EC 2.4.99.28]
- BG023_111528: NADH dehydrogenase [K03885; EC 1.6.5.9]
- BG023_111440: penicillin-binding protein 1A [K05366; EC 2.4.99.28, 3.4.16.4]
- BG023_112045: penicillin-binding protein 1A [K05366; EC 2.4.99.28, 3.4.16.4]
- BG023_11717: penicillin-binding protein 1A [K05366; EC 2.4.99.28, 3.4.16.4]
- BG023_111877: peptidoglycan glycosyltransferase [K05515; EC 3.4.16.4]
- BG023_111952: D-alanyl-D-alanine carboxypeptidase (penicillin-binding protein 5/6) [K07258; EC 3.4.16.4]
- BG023_112712: cytochrome c [K08738]
- BG023_11818: cytochrome c [K08738]
- BG023_111164: alpha-glucosidase [K15922; EC 3.2.1.199]
- BG023_111167: alkanesulfonate monooxygenase [K26058; EC 1.14.14.181]
- BG023_111307: ceramide reductase [K28561; EC 1.-.-.-]

Modules complete in this genome:
- Valine/isoleucine biosynthesis, pyruvate => valine / 2-oxobutanoate => isoleucine (M00019)
- Serine biosynthesis, glycerate-3P => serine (M00020)
- Cysteine biosynthesis, serine => cysteine (M00021)
- Shikimate pathway, phosphoenolpyruvate + erythrose-4P => chorismate (M00022)
- Tryptophan biosynthesis, chorismate => tryptophan (M00023)
- Phenylalanine biosynthesis, chorismate => phenylpyruvate => phenylalanine (M00024)
- Histidine biosynthesis, PRPP => histidine (M00026)
- Ornithine biosynthesis, glutamate => ornithine (M00028)
- De novo purine biosynthesis, PRPP + glutamine => IMP (M00048)
- Adenine ribonucleotide biosynthesis, IMP => ADP,ATP (M00049)
- Guanine ribonucleotide biosynthesis, IMP => GDP,GTP (M00050)
- Pyrimidine ribonucleotide biosynthesis, UMP => UDP/UTP,CDP/CTP (M00052)
- Cytochrome c oxidase, cbb3-type (M00156)
- Deoxyribonucleotide biosynthesis, ADP/GDP/CDP/UDP => dATP/dGTP/dCTP/dUTP (M00053)
- Tyrosine biosynthesis, chorismate => arogenate => tyrosine (M00040)
- beta-Oxidation, acyl-CoA synthesis (M00086)
- NADH:quinone oxidoreductase, prokaryotes (M00144)
- Succinate dehydrogenase, prokaryotes (M00149)
- Citrate cycle, first carbon oxidation, oxaloacetate => 2-oxoglutarate (M00010)
- Citrate cycle, second carbon oxidation, 2-oxoglutarate => oxaloacetate (M00011)
- Glyoxylate cycle (M00012)
- Glycolysis, core module involving three-carbon compounds (M00002)
- Gluconeogenesis, oxaloacetate => fructose-6P (M00003)
- PRPP biosynthesis, ribose-5P => PRPP (M00005)
- NAD biosynthesis, aspartate => quinolinate => NAD (M00115)
- Glutathione biosynthesis, glutamate => glutathione (M00118)
- Pentose phosphate pathway, non-oxidative phase, fructose-6P => ribose-5P (M00007)
- Entner-Doudoroff pathway, glucose-6P => glyceraldehyde-3P + pyruvate (M00008)
- Citrate cycle (TCA cycle, Krebs cycle) (M00009)
- Proline biosynthesis, glutamate => proline (M00015)
- Lysine biosynthesis, succinyl-DAP pathway, aspartate => lysine (M00016)
- Threonine biosynthesis, aspartate => homoserine => threonine (M00018)
- Coenzyme A biosynthesis, pantothenate => CoA (M00120)
- Lycopene biosynthesis, geranylgeranyl-PP => lycopene (M00097)
- Propanoyl-CoA metabolism, propanoyl-CoA => succinyl-CoA (M00741)
- Cytochrome bc1 complex respiratory unit (M00151)
- Cytochrome c oxidase, prokaryotes (M00155)
- UDP-Glc biosynthesis, Glc => UDP-Glc (M00549)
- Glycine cleavage system (M00621)
- UDP-Gal biosynthesis, Gal => UDP-Gal (M00554)
- Isoleucine biosynthesis, threonine => 2-oxobutanoate => isoleucine (M00570)
- F-type ATPase, prokaryotes and chloroplasts (M00157)
- Leucine biosynthesis, 2-oxoisovalerate => 2-oxoisocaproate (M00432)
- Fatty acid biosynthesis, elongation (M00083)
- CAM (Crassulacean acid metabolism), dark (M00168)
- Pyruvate oxidation, pyruvate => acetyl-CoA (M00307)
- Phosphatidylethanolamine (PE) biosynthesis, PA => PS => PE (M00093)
- CAM (Crassulacean acid metabolism), light (M00169)
- Arginine biosynthesis, ornithine => arginine (M00844)
- Glycogen degradation, glycogen => glucose-6P (M00855)
- Glycogen biosynthesis, glucose-1P => glycogen/starch (M00854)
- Lipoic acid biosynthesis, plants and bacteria, octanoyl-ACP => dihydrolipoyl-E2/H (M00881)
- Molybdenum cofactor biosynthesis, GTP => molybdenum cofactor (M00880)
- Pyrimidine deoxyribonucleotide biosynthesis, UDP => dTTP (M00938)
- Proline degradation, proline => glutamate (M00970)
- UDP-GlcNAc biosynthesis, prokaryotes, Fru-6P => UDP-GlcNAc (M00909)
- UDP-MurNAc biosynthesis, Fru-6P => UDP-MurNAc (M00995)
- Spirilloxanthin biosynthesis, bacteria, lycopene => spirilloxanthin (M01039)
- UDP-GlcA/GalA biosynthesis, UDP-Glc => UDP-GlcA => UDP-GalA (M00999)
- UDP-ManNAcA biosynthesis, UDP-GlcNAc => UDP-ManNAcA (M01014)
- Astaxanthin biosynthesis, beta-carotene => astaxanthin (M01044)
- Zeaxanthin biosynthesis, lycopene => beta-carotene => zeaxanthin (M01045)
- GDP-Man biosynthesis, Fru-6P => GDP-Man (M01000)

Related pathways:
- Glycolysis / Gluconeogenesis; Citrate cycle (TCA cycle); Pentose phosphate pathway; Pentose and glucuronate interconversions; Fructose and mannose metabolism; Galactose metabolism; Ascorbate and aldarate metabolism; Fatty acid biosynthesis; Fatty acid degradation; Mycolic acid biosynthesis; Secondary bile acid biosynthesis; Ubiquinone and other terpenoid-quinone biosynthesis; Oxidative phosphorylation; Arginine biosynthesis; Purine metabolism; Pyrimidine metabolism; Alanine, aspartate and glutamate metabolism; Glycine, serine and threonine metabolism; Monobactam biosynthesis; Cysteine and methionine metabolism; Valine, leucine and isoleucine degradation; Valine, leucine and isoleucine biosynthesis; Lysine biosynthesis; Lysine degradation; Arginine and proline metabolism; Carbapenem biosynthesis; Histidine metabolism; Tyrosine metabolism; Phenylalanine metabolism; Chlorocyclohexane and chlorobenzene degradation; Benzoate degradation; Fluorobenzoate degradation; Tryptophan metabolism; Phenylalanine, tyrosine and tryptophan biosynthesis; Novobiocin biosynthesis; beta-Alanine metabolism; Taurine and hypotaurine metabolism; Selenocompound metabolism; Cyanoamino acid metabolism; D-Amino acid metabolism; Glutathione metabolism; Starch and sucrose metabolism; Other types of O-glycan biosynthesis; Mannose type O-glycan biosynthesis; Amino sugar and nucleotide sugar metabolism; Streptomycin biosynthesis; Biosynthesis of various nucleotide sugars; Exopolysaccharide biosynthesis; Peptidoglycan biosynthesis; Teichoic acid biosynthesis; Glycerolipid metabolism; Inositol phosphate metabolism; Glycerophospholipid metabolism; Sulfoquinovose metabolism; alpha-Linolenic acid metabolism; Sphingolipid metabolism; Pyruvate metabolism; Toluene degradation; Chloroalkane and chloroalkene degradation; Naphthalene degradation; Aminobenzoate degradation; Glyoxylate and dicarboxylate metabolism; Nitrotoluene degradation; Propanoate metabolism; Styrene degradation; Butanoate metabolism; C5-Branched dibasic acid metabolism; One carbon pool by folate; Methane metabolism; Carbon fixation by Calvin cycle; Other carbon fixation pathways; Thiamine metabolism; Riboflavin metabolism; Vitamin B6 metabolism; Nicotinate and nicotinamide metabolism; Pantothenate and CoA biosynthesis; Biotin metabolism; Lipoic acid metabolism; Folate biosynthesis; Atrazine degradation; Porphyrin metabolism; Terpenoid backbone biosynthesis; Limonene degradation; Carotenoid biosynthesis; Pinene, camphor and geraniol degradation; Nitrogen metabolism; Sulfur metabolism; Caprolactam degradation; Degradation of flavonoids; Steroid degradation; Biosynthesis of various plant secondary metabolites; Biosynthesis of unsaturated fatty acids
